One subsystem of Lactobacillus casei T71499 (Tjmoutinho/Lactobacillus), a genome-scale metabolic model of Lacticaseibacillus casei T71499: 7 reactions and 4 genes.
The model file names no subsystems; reactions are grouped by the subsystem or pathway that their identifiers have in BiGG, VMH, KEGG or MetaCyc, so a group may be only a fragment of its pathway.

1. rxn04723, EC 1.2.1.-
   H2O + NAD + 3-Methylsalicylaldehyde <-> NADH + 2 H+ + 3-Methylsalicylate  (cytosol)
   Genes: 1051658_._3_._peg_._105

2. (2-naphthyl)methanol:NAD+ oxidoreductase, EC 1.1.1.1
   NAD + (2-Naphthyl)methanol <-> NADH + H+ + 2-Naphthaldehyde  (cytosol)
   Genes: 1051658_._3_._peg_._1498 or 1051658_._3_._peg_._2232 or 1051658_._3_._peg_._833

3. rxn04737, EC 1.2.1.-
   H2O + NAD + 2-Naphthaldehyde <-> NADH + 2 H+ + 2-Naphthoic acid  (cytosol)
   Genes: 1051658_._3_._peg_._105

4. salicylaldehyde:NAD+ oxidoreductase, EC 1.2.1.-, 1.2.1.65
   H2O + NAD + Salicylaldehyde <-> NADH + 2 H+ + SALC  (cytosol)
   Genes: 1051658_._3_._peg_._105

5. 1-hydroxymethylnaphthalene:NAD+ oxidoreductase, EC 1.1.1.1
   NAD + 1-Naphthalenemethanol <-> NADH + H+ + 1-Naphthaldehyde  (cytosol)
   Genes: 1051658_._3_._peg_._1498 or 1051658_._3_._peg_._2232 or 1051658_._3_._peg_._833

6. rxn04727, EC 1.2.1.-
   H2O + NAD + 1-Naphthaldehyde <-> NADH + 2 H+ + 1-Naphthoic acid  (cytosol)
   Genes: 1051658_._3_._peg_._105

7. rxn04744, EC 1.2.1.-
   H2O + NAD + 4-Hydroxymethylsalicylaldehyde <-> NADH + 2 H+ + 4-Hydroxymethylsalicylate  (cytosol)
   Genes: 1051658_._3_._peg_._105

Subsystem: Naphthalene degradation